One subsystem of 4_Group3_ENRICHMENT (AuReMe/MeneVal), a genome-scale metabolic model of an organism or community that the file does not name: 3 reactions.
The model file names no subsystems; reactions are grouped by the subsystem or pathway that their identifiers have in BiGG, VMH, KEGG or MetaCyc, so a group may be only a fragment of its pathway.

1. RXN-22315
   arsenous acid <=> H+ + arsenite  (cytosol)

2. RXN-22316
   arsenite <=> arsenite2- + H+  (cytosol)

3. RXN-22317
   arsenite2- <=> H+ + arsenite3-  (cytosol)

Subsystem: arsenic detoxification (yeast)